eciML1515_PRESTO (HanhanXioyoge/ECOMAP): Reactions with no subsystem (part 3 of 9)
Organism: Escherichia coli str. K-12 substr. MG1655
2435 reactions and 492 genes.

- D-Erythrose 4-phosphate + H2O + Phosphoenolpyruvate + 0.0883515 prot_P00888 -> 2-Dehydro-3-deoxy-D-arabino-heptonate 7-phosphate + Phosphate in the cytosol. 3-deoxy-D-arabino-heptulosonate 7-phosphate synthetase (EC 2.5.1.54), encoded by aroF.
- D-Erythrose 4-phosphate + H2O + Phosphoenolpyruvate + 0.0865437 prot_P0AB91 -> 2-Dehydro-3-deoxy-D-arabino-heptonate 7-phosphate + Phosphate in the cytosol. 3-deoxy-D-arabino-heptulosonate 7-phosphate synthetase (EC 2.5.1.54), encoded by aroG.
- D-Erythrose 4-phosphate + H2O + Phosphoenolpyruvate + 0.0881944 prot_P00887 -> 2-Dehydro-3-deoxy-D-arabino-heptonate 7-phosphate + Phosphate in the cytosol. 3-deoxy-D-arabino-heptulosonate 7-phosphate synthetase (EC 2.5.1.54), encoded by aroH.
- D-Erythrose 4-phosphate + H2O + Nicotinamide adenine dinucleotide + 0.518042 prot_P0A9B6 -> 4-Phospho-D-erythronate + 2 H+ + Nicotinamide adenine dinucleotide - reduced in the cytosol. Erythrose 4-phosphate dehydrogenase (EC 1.2.1.72), encoded by epd.
- 4-Phospho-D-erythronate + 2 H+ + Nicotinamide adenine dinucleotide - reduced + 140.011 prot_P0A9B6 -> D-Erythrose 4-phosphate + H2O + Nicotinamide adenine dinucleotide in the cytosol. Erythrose 4-phosphate dehydrogenase (reversible) (EC 1.2.1.72), encoded by epd.
- D-Erythrose 4-phosphate + H2O + Nicotinamide adenine dinucleotide + 0.04935 prot_P0A9B2 -> 4-Phospho-D-erythronate + 2 H+ + Nicotinamide adenine dinucleotide - reduced in the cytosol. Erythrose 4-phosphate dehydrogenase (EC 1.2.1.72), encoded by gapA.
- 4-Phospho-D-erythronate + 2 H+ + Nicotinamide adenine dinucleotide - reduced + 0.04935 prot_P0A9B2 -> D-Erythrose 4-phosphate + H2O + Nicotinamide adenine dinucleotide in the cytosol. Erythrose 4-phosphate dehydrogenase (reversible) (EC 1.2.1.72), encoded by gapA.
- D-Erythrose 4-phosphate + H2O + 0.0761086 prot_P75792 -> D-erythrose + Phosphate in the cytosol. Erythrose-4-phosphate phosphatase, encoded by ybiV.
- D-Erythrose 4-phosphate + H2O + 0.491624 prot_P77625 -> D-erythrose + Phosphate in the cytosol. Erythrose-4-phosphate phosphatase, encoded by hxpA.
- D-Erythrose 4-phosphate + H2O + 3.52042 prot_P77475 -> D-erythrose + Phosphate in the cytosol. Erythrose-4-phosphate phosphatase, encoded by yqaB.
- D-Erythrose 4-phosphate + H2O + 0.589444 prot_P27848 -> D-erythrose + Phosphate in the cytosol. Erythrose-4-phosphate phosphatase, encoded by yigL.
- D-Erythrose 4-phosphate + H2O + 0.351563 prot_P77247 -> D-erythrose + Phosphate in the cytosol. Erythrose-4-phosphate phosphatase, encoded by hxpB.
- D-Erythrose 4-phosphate + D-Fructose 6-phosphate + 0.427208 prot_P0A870 -> Glyceraldehyde 3-phosphate + Sedoheptulose 7-phosphate in the cytosol. Transaldolase (reversible) (EC 2.2.1.2), encoded by talB.
- Dihydroxyacetone + Glyceraldehyde 3-phosphate + 0.328618 prot_P78055 -> D-Fructose 6-phosphate in the cytosol. Fructose 6-phosphate aldolase (reversible), encoded by fsaA.
- D-Fructose 6-phosphate + 3.83582 prot_P78055 -> Dihydroxyacetone + Glyceraldehyde 3-phosphate in the cytosol. Fructose 6-phosphate aldolase, encoded by fsaA.
- Dihydroxyacetone + Glyceraldehyde 3-phosphate + 0.339134 prot_P32669 -> D-Fructose 6-phosphate in the cytosol. Fructose 6-phosphate aldolase (reversible), encoded by fsaB.
- D-Fructose 6-phosphate + 4.55992 prot_P32669 -> Dihydroxyacetone + Glyceraldehyde 3-phosphate in the cytosol. Fructose 6-phosphate aldolase, encoded by fsaB.
- Dihydroxyacetone phosphate + Glyceraldehyde 3-phosphate + 2680.41 prot_P0AB71 -> D-Fructose 1,6-bisphosphate in the cytosol. Fructose-bisphosphate aldolase (reversible) (EC 4.1.2.13), encoded by fbaA.
- D-Fructose 1,6-bisphosphate + 0.765786 prot_P0AB71 -> Dihydroxyacetone phosphate + Glyceraldehyde 3-phosphate in the cytosol. Fructose-bisphosphate aldolase (EC 4.1.2.13), encoded by fbaA.
- Dihydroxyacetone phosphate + Glyceraldehyde 3-phosphate + 5292.92 prot_P0A991 -> D-Fructose 1,6-bisphosphate in the cytosol. Fructose-bisphosphate aldolase (reversible) (EC 4.1.2.13), encoded by fbaB.
- D-Fructose 1,6-bisphosphate + 0.178462 prot_P0A991 -> Dihydroxyacetone phosphate + Glyceraldehyde 3-phosphate in the cytosol. Fructose-bisphosphate aldolase (EC 4.1.2.13), encoded by fbaB.
- Dihydroxyacetone phosphate + L-Lactaldehyde + 0.334226 prot_Q46890 -> L-Fuculose 1-phosphate in the cytosol. L-fuculose 1-phosphate aldolase (reversible) (EC 4.1.2.17), encoded by ygbL.
- L-Fuculose 1-phosphate + 0.339503 prot_Q46890 -> Dihydroxyacetone phosphate + L-Lactaldehyde in the cytosol. L-fuculose 1-phosphate aldolase (EC 4.1.2.17), encoded by ygbL.
- Dihydroxyacetone phosphate + L-Lactaldehyde + 0.342185 prot_P0AB87 -> L-Fuculose 1-phosphate in the cytosol. L-fuculose 1-phosphate aldolase (reversible) (EC 4.1.2.17), encoded by fucA.
- L-Fuculose 1-phosphate + 0.342185 prot_P0AB87 -> Dihydroxyacetone phosphate + L-Lactaldehyde in the cytosol. L-fuculose 1-phosphate aldolase (EC 4.1.2.17), encoded by fucA.
- Dihydroxyacetone phosphate + Glyceraldehyde 3-phosphate + 0.53946 prot_P0C8K0 + 0.357727 prot_P0AB74 -> D-Tagatose 1,6-biphosphate in the cytosol. Tagatose-bisphosphate aldolase (reversible) (EC 4.1.2.40), encoded by kbaZ and kbaY.
- D-Tagatose 1,6-biphosphate + 0.53946 prot_P0C8K0 + 0.357727 prot_P0AB74 -> Dihydroxyacetone phosphate + Glyceraldehyde 3-phosphate in the cytosol. Tagatose-bisphosphate aldolase (EC 4.1.2.40), encoded by kbaZ and kbaY.
- Dihydroxyacetone phosphate + Glyceraldehyde 3-phosphate + 0.538512 prot_P0C8J8 + 0.352218 prot_P0C8J6 -> D-Tagatose 1,6-biphosphate in the cytosol. Tagatose-bisphosphate aldolase (reversible) (EC 4.1.2.40), encoded by gatZ and gatY.
- D-Tagatose 1,6-biphosphate + 0.538512 prot_P0C8J8 + 0.352218 prot_P0C8J6 -> Dihydroxyacetone phosphate + Glyceraldehyde 3-phosphate in the cytosol. Tagatose-bisphosphate aldolase (EC 4.1.2.40), encoded by gatZ and gatY.
- Glyceraldehyde 3-phosphate + Sedoheptulose 7-phosphate + 0.761944 prot_P0A867 -> D-Erythrose 4-phosphate + D-Fructose 6-phosphate in the cytosol. Transaldolase (EC 2.2.1.2), encoded by talA.
- D-Erythrose 4-phosphate + D-Fructose 6-phosphate + 0.432545 prot_P0A867 -> Glyceraldehyde 3-phosphate + Sedoheptulose 7-phosphate in the cytosol. Transaldolase (reversible) (EC 2.2.1.2), encoded by talA.
- Glyceraldehyde 3-phosphate + Sedoheptulose 7-phosphate + 0.0158791 prot_P27302 -> Alpha-D-Ribose 5-phosphate + D-Xylulose 5-phosphate in the cytosol. Transketolase (reversible) (EC 2.2.1.1), encoded by tktA.
- H2O + Alpha-D-Ribose 5-phosphate + 0.0761086 prot_P75792 -> Phosphate + D-Ribose in the cytosol. Ribose 5-phosphate phosphatase, encoded by ybiV.
- H2O + Alpha-D-Ribose 5-phosphate + 7.2255 prot_P77475 -> Phosphate + D-Ribose in the cytosol. Ribose 5-phosphate phosphatase, encoded by yqaB.
- H2O + Alpha-D-Ribose 5-phosphate + 0.00996734 prot_P0AF24 -> Phosphate + D-Ribose in the cytosol. Ribose 5-phosphate phosphatase, encoded by umpH.
- H2O + Alpha-D-Ribose 5-phosphate + 0.491624 prot_P77625 -> Phosphate + D-Ribose in the cytosol. Ribose 5-phosphate phosphatase, encoded by hxpA.
- H2O + Alpha-D-Ribose 5-phosphate + 0.393135 prot_P0A8Y5 -> Phosphate + D-Ribose in the cytosol. Ribose 5-phosphate phosphatase, encoded by yidA.
- Alpha-D-Ribose 5-phosphate + 0.00302381 prot_P0A7Z0 -> D-Ribulose 5-phosphate in the cytosol. Ribose-5-phosphate isomerase (EC 5.3.1.6), encoded by rpiA.
- D-Ribulose 5-phosphate + 0.0383399 prot_P45395 -> D-Arabinose 5-phosphate in the cytosol. Arabinose-5-phosphate isomerase (EC 5.3.1.13), encoded by kdsD.
- D-Arabinose 5-phosphate + 0.0448471 prot_P45395 -> D-Ribulose 5-phosphate in the cytosol. Arabinose-5-phosphate isomerase (reversible) (EC 5.3.1.13), encoded by kdsD.
- D-Ribulose 5-phosphate + 0.0370708 prot_P17115 -> D-Arabinose 5-phosphate in the cytosol. Arabinose-5-phosphate isomerase (EC 5.3.1.13), encoded by gutQ.
- D-Arabinose 5-phosphate + 0.0433626 prot_P17115 -> D-Ribulose 5-phosphate in the cytosol. Arabinose-5-phosphate isomerase (reversible) (EC 5.3.1.13), encoded by gutQ.
- D-Ribulose 5-phosphate + 0.000160637 prot_P0A7Z0 -> Alpha-D-Ribose 5-phosphate in the cytosol. Ribose-5-phosphate isomerase (reversible) (EC 5.3.1.6), encoded by rpiA.
- Alpha-D-Ribose 5-phosphate + 0.00212606 prot_P37351 -> D-Ribulose 5-phosphate in the cytosol. Ribose-5-phosphate isomerase (EC 5.3.1.6), encoded by rpiB.
- D-Ribulose 5-phosphate + 0.000112945 prot_P37351 -> Alpha-D-Ribose 5-phosphate in the cytosol. Ribose-5-phosphate isomerase (reversible) (EC 5.3.1.6), encoded by rpiB.
- Alpha-D-Ribose 5-phosphate + D-Xylulose 5-phosphate + 0.0158791 prot_P27302 -> Glyceraldehyde 3-phosphate + Sedoheptulose 7-phosphate in the cytosol. Transketolase (EC 2.2.1.1), encoded by tktA.
- Glyceraldehyde 3-phosphate + Sedoheptulose 7-phosphate + 0.166582 prot_P33570 -> Alpha-D-Ribose 5-phosphate + D-Xylulose 5-phosphate in the cytosol. Transketolase (reversible) (EC 2.2.1.1), encoded by tktB.
- Alpha-D-Ribose 5-phosphate + D-Xylulose 5-phosphate + 0.166582 prot_P33570 -> Glyceraldehyde 3-phosphate + Sedoheptulose 7-phosphate in the cytosol. Transketolase (EC 2.2.1.1), encoded by tktB.
- D-Fructose 6-phosphate + Glyceraldehyde 3-phosphate + 0.0158791 prot_P27302 -> D-Erythrose 4-phosphate + D-Xylulose 5-phosphate in the cytosol. Transketolase (reversible) (EC 2.2.1.1), encoded by tktA.
- D-Erythrose 4-phosphate + D-Xylulose 5-phosphate + 0.0158791 prot_P27302 -> D-Fructose 6-phosphate + Glyceraldehyde 3-phosphate in the cytosol. Transketolase (EC 2.2.1.1), encoded by tktA.
- D-Fructose 6-phosphate + H2O + 0.0761086 prot_P75792 -> D-Fructose + Phosphate in the cytosol. D-fructose 6-phosphate phosphatase, encoded by ybiV.
- D-Fructose 6-phosphate + H2O + 0.393135 prot_P0A8Y5 -> D-Fructose + Phosphate in the cytosol. D-fructose 6-phosphate phosphatase, encoded by yidA.
- D-Fructose 6-phosphate + H2O + 9.29695 prot_P77475 -> D-Fructose + Phosphate in the cytosol. D-fructose 6-phosphate phosphatase, encoded by yqaB.
- D-Fructose 6-phosphate + H2O + 0.491624 prot_P77625 -> D-Fructose + Phosphate in the cytosol. D-fructose 6-phosphate phosphatase, encoded by hxpA.
- D-Fructose 6-phosphate + H2O + 0.589444 prot_P27848 -> D-Fructose + Phosphate in the cytosol. D-fructose 6-phosphate phosphatase, encoded by yigL.
- ATP + D-Fructose 6-phosphate + 69.8474 prot_P0A796 -> ADP + D-Fructose 1,6-bisphosphate + H+ in the cytosol. Phosphofructokinase (EC 2.7.1.11), encoded by pfkA.
- D-Fructose 1,6-bisphosphate + H2O + 0.493094 prot_P0A993 -> D-Fructose 6-phosphate + Phosphate in the cytosol. Fructose-bisphosphatase (EC 3.1.3.11), encoded by fbp.
- ATP + D-Fructose 6-phosphate + 0.150259 prot_P06999 -> ADP + D-Fructose 1,6-bisphosphate + H+ in the cytosol. Phosphofructokinase (EC 2.7.1.11), encoded by pfkB.
- D-Fructose 1,6-bisphosphate + H2O + 1.74717 prot_P0A9C9 -> D-Fructose 6-phosphate + Phosphate in the cytosol. Fructose-bisphosphatase (EC 3.1.3.11), encoded by glpX.
- D-Fructose 6-phosphate + Glyceraldehyde 3-phosphate + 0.166582 prot_P33570 -> D-Erythrose 4-phosphate + D-Xylulose 5-phosphate in the cytosol. Transketolase (reversible) (EC 2.2.1.1), encoded by tktB.
- D-Erythrose 4-phosphate + D-Xylulose 5-phosphate + 0.166582 prot_P33570 -> D-Fructose 6-phosphate + Glyceraldehyde 3-phosphate in the cytosol. Transketolase (EC 2.2.1.1), encoded by tktB.
- D-Xylulose 5-phosphate + 0.194209 prot_P08203 -> L-Ribulose 5-phosphate in the cytosol. L-ribulose-phosphate 4-epimerase (reversible) (EC 5.1.3.4), encoded by araD.
- L-Ribulose 5-phosphate + 0.777475 prot_P08203 -> D-Xylulose 5-phosphate in the cytosol. L-ribulose-phosphate 4-epimerase (EC 5.1.3.4), encoded by araD.
- D-Xylulose 5-phosphate + 0.192374 prot_P39306 -> L-Ribulose 5-phosphate in the cytosol. L-ribulose-phosphate 4-epimerase (reversible) (EC 5.1.3.4), encoded by ulaF.
- L-Ribulose 5-phosphate + 0.192374 prot_P39306 -> D-Xylulose 5-phosphate in the cytosol. L-ribulose-phosphate 4-epimerase (EC 5.1.3.4), encoded by ulaF.
- D-Xylulose 5-phosphate + 0.194528 prot_P37680 -> L-Ribulose 5-phosphate in the cytosol. L-ribulose-phosphate 4-epimerase (reversible) (EC 5.1.3.4), encoded by sgbE.
- L-Ribulose 5-phosphate + 0.194528 prot_P37680 -> D-Xylulose 5-phosphate in the cytosol. L-ribulose-phosphate 4-epimerase (EC 5.1.3.4), encoded by sgbE.
- D-Fructose 1,6-bisphosphate + H2O + 0.366699 prot_P21437 -> D-Fructose 6-phosphate + Phosphate in the cytosol. Fructose-bisphosphatase (EC 3.1.3.11), encoded by yggF.
- D-Fructose 1,6-bisphosphate + H2O + 0.393135 prot_P0A8Y5 -> D-Fructose 6-phosphate + Phosphate in the cytosol. Fructose-bisphosphatase (EC 3.1.3.11), encoded by yidA.
- prot_pool -> prot_P0AF03 in the cytosol. usage_prot_P0AF03, no gene assigned.
- prot_pool -> prot_P0AC98 in the cytosol. usage_prot_P0AC98, no gene assigned.
- prot_pool -> prot_P13738 in the cytosol. usage_prot_P13738, no gene assigned.
- prot_pool -> prot_P0AG40 in the cytosol. usage_prot_P0AG40, no gene assigned.
- prot_pool -> prot_P62623 in the cytosol. usage_prot_P62623, no gene assigned.
- prot_pool -> prot_P22564 in the cytosol. usage_prot_P22564, no gene assigned.
- Cytidine + H2O + 0.779717 prot_P22564 -> Cytosine + D-Ribose in the cytosol. Cytidine hydrolase (EC 3.2.2.3, 3.2.2.8), encoded by rihC.
- H2O + Uridine + 0.833615 prot_P22564 -> D-Ribose + Uracil in the cytosol. Uridine hydrolase (EC 3.2.2.3), encoded by rihC.
- prot_pool -> prot_P04036 in the cytosol. usage_prot_P04036, no gene assigned.
- prot_pool -> prot_P0A6F1 in the cytosol. usage_prot_P0A6F1, no gene assigned.
- prot_pool -> prot_P00968 in the cytosol. usage_prot_P00968, no gene assigned.
- prot_pool -> prot_P31551 in the cytosol. usage_prot_P31551, no gene assigned.
- prot_pool -> prot_P31552 in the cytosol. usage_prot_P31552, no gene assigned.
- prot_pool -> prot_P31572 in the cytosol. usage_prot_P31572, no gene assigned.
- prot_pool -> prot_P31553 in the cytosol. usage_prot_P31553, no gene assigned.
- prot_pool -> prot_P0A754 in the cytosol. usage_prot_P0A754, no gene assigned.
- H+ + Nicotinamide adenine dinucleotide - reduced + Ubiquinone-8 + 0.0151426 prot_P0A754 -> Nicotinamide adenine dinucleotide + Ubiquinol-8 in the cytosol. NADH dehydrogenase (ubiquinone-8 ), encoded by kefF.
- 2-Demethylmenaquinone 8 + H+ + Nicotinamide adenine dinucleotide - reduced + 0.0151426 prot_P0A754 -> 2-Demethylmenaquinol 8 + Nicotinamide adenine dinucleotide in the cytosol. NADH dehydrogenase (demethylmenaquinone-8 & 0 protons), encoded by kefF.
- prot_pool -> prot_P03819 in the cytosol. usage_prot_P03819, no gene assigned.
- prot_pool -> prot_P0ABQ4 in the cytosol. usage_prot_P0ABQ4, no gene assigned.
- 7,8-Dihydrofolate + H+ + Nicotinamide adenine dinucleotide phosphate - reduced + 0.0477985 prot_P0ABQ4 -> Nicotinamide adenine dinucleotide phosphate + 5,6,7,8-Tetrahydrofolate in the cytosol. Dihydrofolate reductase (EC 1.5.1.3), encoded by folA.
- Nicotinamide adenine dinucleotide phosphate + 5,6,7,8-Tetrahydrofolate + 0.295116 prot_P0AFS3 -> 7,8-Dihydrofolate + H+ + Nicotinamide adenine dinucleotide phosphate - reduced in the cytosol. Dihydrofolate reductase (reversible) (EC 1.5.1.3), encoded by folM.
- 7,8-Dihydrofolate + H+ + Nicotinamide adenine dinucleotide phosphate - reduced + 0.295116 prot_P0AFS3 -> Nicotinamide adenine dinucleotide phosphate + 5,6,7,8-Tetrahydrofolate in the cytosol. Dihydrofolate reductase (EC 1.5.1.3), encoded by folM.
- Nicotinamide adenine dinucleotide phosphate + 5,6,7,8-Tetrahydrofolate + 0.0477985 prot_P0ABQ4 -> 7,8-Dihydrofolate + H+ + Nicotinamide adenine dinucleotide phosphate - reduced in the cytosol. Dihydrofolate reductase (reversible) (EC 1.5.1.3), encoded by folA.
- prot_pool -> prot_P05637 in the cytosol. usage_prot_P05637, no gene assigned.
- prot_pool -> prot_P19624 in the cytosol. usage_prot_P19624, no gene assigned.
- prot_pool -> prot_P31554 in the cytosol. usage_prot_P31554, no gene assigned.
- prot_pool -> prot_P08203 in the cytosol. usage_prot_P08203, no gene assigned.
- prot_pool -> prot_P08202 in the cytosol. usage_prot_P08202, no gene assigned.
- prot_pool -> prot_P08204 in the cytosol. usage_prot_P08204, no gene assigned.
- ATP + L-Xylulose + 1.33139 prot_P08204 -> ADP + H+ + L-Xylulose 5-phosphate in the cytosol. L-xylulokinase (EC 2.7.1.53), encoded by araB.
- L-Xylulose 5-phosphate + 0.837985 prot_P39305 -> L-Ribulose 5-phosphate in the cytosol. L-xylulose 5-phosphate 3-epimerase (EC 5.-.-.-, 5.1.3.22), encoded by ulaE.
- L-Xylulose 5-phosphate + 1.61841 prot_P37679 -> L-Ribulose 5-phosphate in the cytosol. L-xylulose 5-phosphate 3-epimerase (EC 5.-.-.-, 5.1.3.22), encoded by sgbU.
- ATP + D-Xylulose + 0.00257109 prot_P08204 -> ADP + H+ + D-Xylulose 5-phosphate in the cytosol. Xylulokinase (EC 2.7.1.17), encoded by araB.
- prot_pool -> prot_P31548 in the cytosol. usage_prot_P31548, no gene assigned.
- prot_pool -> prot_P31549 in the cytosol. usage_prot_P31549, no gene assigned.
- prot_pool -> prot_P31550 in the cytosol. usage_prot_P31550, no gene assigned.
- prot_pool -> prot_P31675 in the cytosol. usage_prot_P31675, no gene assigned.
- prot_pool -> prot_P30126 in the cytosol. usage_prot_P30126, no gene assigned.
- prot_pool -> prot_P0A6A6 in the cytosol. usage_prot_P0A6A6, no gene assigned.
- prot_pool -> prot_P30125 in the cytosol. usage_prot_P30125, no gene assigned.
- 3-Carboxy-2-hydroxy-4-methylpentanoate + Nicotinamide adenine dinucleotide + 0.156813 prot_P30125 -> 3-Carboxy-4-methyl-2-oxopentanoate + H+ + Nicotinamide adenine dinucleotide - reduced in the cytosol. 3-isopropylmalate dehydrogenase (EC 1.1.1.85), encoded by leuB.
- prot_pool -> prot_P09151 in the cytosol. usage_prot_P09151, no gene assigned.
- prot_pool -> prot_P00893 in the cytosol. usage_prot_P00893, no gene assigned.
- prot_pool -> prot_P00894 in the cytosol. usage_prot_P00894, no gene assigned.
- prot_pool -> prot_P0AD68 in the cytosol. usage_prot_P0AD68, no gene assigned.
- prot_pool -> prot_P22188 in the cytosol. usage_prot_P22188, no gene assigned.
- prot_pool -> prot_P11880 in the cytosol. usage_prot_P11880, no gene assigned.
- prot_pool -> prot_P0A6W3 in the cytosol. usage_prot_P0A6W3, no gene assigned.
- prot_pool -> prot_P14900 in the cytosol. usage_prot_P14900, no gene assigned.
- prot_pool -> prot_P0ABG4 in the cytosol. usage_prot_P0ABG4, no gene assigned.
- prot_pool -> prot_P17443 in the cytosol. usage_prot_P17443, no gene assigned.
- prot_pool -> prot_P17952 in the cytosol. usage_prot_P17952, no gene assigned.
- prot_pool -> prot_P07862 in the cytosol. usage_prot_P07862, no gene assigned.
- prot_pool -> prot_P0A725 in the cytosol. usage_prot_P0A725, no gene assigned.
- prot_pool -> prot_P08337 in the cytosol. usage_prot_P08337, no gene assigned.
- 2-Amino-4-hydroxy-6-(erythro-1,2,3-trihydroxypropyl)dihydropteridine triphosphate + H2O + 0.357447 prot_P08337 -> Dihydroneopterin monophosphate + H+ + Diphosphate in the cytosol. Dihydroneopterin triphosphate pyrophosphatase (EC 3.6.1.67), encoded by mutT.
- GTP + H2O + 1.13443 prot_P08337 -> GMP + H+ + Diphosphate in the cytosol. Nucleoside triphosphate pyrophosphorylase (gtp) (EC 3.6.1.8, 3.6.1.-, 3.6.1.9), encoded by mutT.
- prot_pool -> prot_P0A6I9 in the cytosol. usage_prot_P0A6I9, no gene assigned.
- prot_pool -> prot_P60560 in the cytosol. usage_prot_P60560, no gene assigned.
- prot_pool -> prot_P30011 in the cytosol. usage_prot_P30011, no gene assigned.
- prot_pool -> prot_P13016 in the cytosol. usage_prot_P13016, no gene assigned.
- prot_pool -> prot_P15993 in the cytosol. usage_prot_P15993, no gene assigned.
- prot_pool -> prot_P0AFG8 in the cytosol. usage_prot_P0AFG8, no gene assigned.
- prot_pool -> prot_P06959 in the cytosol. usage_prot_P06959, no gene assigned.
- prot_pool -> prot_P0A9P0 in the cytosol. usage_prot_P0A9P0, no gene assigned.
- prot_pool -> prot_P36683 in the cytosol. usage_prot_P36683, no gene assigned.
- Citrate + 0.601984 prot_P36683 -> Cis-Aconitate + H2O in the cytosol. Aconitase (half-reaction A, Citrate hydro-lyase) (EC 4.2.1.3), encoded by acnB.
- Cis-Aconitate + H2O + 4.99455 prot_P36683 -> Citrate in the cytosol. Aconitase (half-reaction A, Citrate hydro-lyase) (reversible) (EC 4.2.1.3), encoded by acnB.
- Citrate + 5.11934 prot_P25516 -> Cis-Aconitate + H2O in the cytosol. Aconitase (half-reaction A, Citrate hydro-lyase) (EC 4.2.1.3), encoded by acnA.
- Cis-Aconitate + H2O + 5.21779 prot_P25516 -> Citrate in the cytosol. Aconitase (half-reaction A, Citrate hydro-lyase) (reversible) (EC 4.2.1.3), encoded by acnA.
- Cis-Aconitate + H2O + 0.613561 prot_P36683 -> Isocitrate in the cytosol. Aconitase (half-reaction B, Isocitrate hydro-lyase) (EC 4.2.1.3), encoded by acnB.
- Isocitrate + 0.0405991 prot_P36683 -> Cis-Aconitate + H2O in the cytosol. Aconitase (half-reaction B, Isocitrate hydro-lyase) (reversible) (EC 4.2.1.3), encoded by acnB.
- Cis-Aconitate + H2O + 5.21779 prot_P25516 -> Isocitrate in the cytosol. Aconitase (half-reaction B, Isocitrate hydro-lyase) (EC 4.2.1.3), encoded by acnA.
- Isocitrate + 24.6659 prot_P25516 -> Cis-Aconitate + H2O in the cytosol. Aconitase (half-reaction B, Isocitrate hydro-lyase) (reversible) (EC 4.2.1.3), encoded by acnA.
- prot_pool -> prot_P0A7F6 in the cytosol. usage_prot_P0A7F6, no gene assigned.
- prot_pool -> prot_P09158 in the cytosol. usage_prot_P09158, no gene assigned.
- prot_pool -> prot_P36649 in the cytosol. usage_prot_P36649, no gene assigned.
- prot_pool -> prot_P15877 in the cytosol. usage_prot_P15877, no gene assigned.
- prot_pool -> prot_P0A9M2 in the cytosol. usage_prot_P0A9M2, no gene assigned.
- prot_pool -> prot_P61517 in the cytosol. usage_prot_P61517, no gene assigned.
- CO2 + H2O + 1.58441e-06 prot_P61517 -> H+ + Bicarbonate in the cytosol. HCO3 equilibration reaction (EC 4.2.1.1), encoded by can.
- H+ + Bicarbonate + 1.58441e-06 prot_P61517 -> CO2 + H2O in the cytosol. HCO3 equilibration reaction (reversible) (EC 4.2.1.1), encoded by can.
- H+ + Bicarbonate + 1.50025e-06 prot_P0ABE9 -> CO2 + H2O in the cytosol. HCO3 equilibration reaction (reversible) (EC 4.2.1.1), encoded by cynT.
- prot_pool -> prot_P0A790 in the cytosol. usage_prot_P0A790, no gene assigned.
- prot_pool -> prot_P31663 in the cytosol. usage_prot_P31663, no gene assigned.
- prot_pool -> prot_P31057 in the cytosol. usage_prot_P31057, no gene assigned.
- prot_pool -> prot_P26281 in the cytosol. usage_prot_P26281, no gene assigned.
- prot_pool -> prot_P02919 in the cytosol. usage_prot_P02919, no gene assigned.
- prot_pool -> prot_P06971 in the cytosol. usage_prot_P06971, no gene assigned.
- prot_pool -> prot_P07821 in the cytosol. usage_prot_P07821, no gene assigned.
- prot_pool -> prot_P07822 in the cytosol. usage_prot_P07822, no gene assigned.
- prot_pool -> prot_P06972 in the cytosol. usage_prot_P06972, no gene assigned.
- prot_pool -> prot_P23893 in the cytosol. usage_prot_P23893, no gene assigned.
- prot_pool -> prot_P37019 in the cytosol. usage_prot_P37019, no gene assigned.
- prot_pool -> prot_P37028 in the cytosol. usage_prot_P37028, no gene assigned.
- prot_pool -> prot_P0AF12 in the cytosol. usage_prot_P0AF12, no gene assigned.
- prot_pool -> prot_P15723 in the cytosol. usage_prot_P15723, no gene assigned.
- prot_pool -> prot_P0A9D8 in the cytosol. usage_prot_P0A9D8, no gene assigned.
- prot_pool -> prot_P0A7E9 in the cytosol. usage_prot_P0A7E9, no gene assigned.
- ATP + UMP + 0.0132316 prot_P0A7E9 -> ADP + UDP in the cytosol. UMP kinase (EC 2.7.4.4, 2.7.4.22, 2.7.4.14), encoded by pyrH.
- ADP + UDP + 0.00553284 prot_P0A7E9 -> ATP + UMP in the cytosol. UMP kinase (reversible) (EC 2.7.4.4, 2.7.4.22, 2.7.4.14), encoded by pyrH.
- H2O + UMP + 0.00987084 prot_P0A840 -> Phosphate + Uridine in the cytosol. 5'-nucleotidase (UMP) (EC 3.1.3.5), encoded by umpG.
- H2O + Uridine + 1.73601 prot_P33022 -> D-Ribose + Uracil in the cytosol. Uridine hydrolase (EC 3.2.2.3), encoded by rihB.
- H2O + Uridine + 0.865924 prot_P41409 -> D-Ribose + Uracil in the cytosol. Uridine hydrolase (EC 3.2.2.3), encoded by rihA.
- H2O + UMP + 0.205499 prot_P0A8Y1 -> Phosphate + Uridine in the cytosol. 5'-nucleotidase (UMP) (EC 3.1.3.5), encoded by yjjG.
- H2O + UMP + 0.00996734 prot_P0AF24 -> Phosphate + Uridine in the cytosol. 5'-nucleotidase (UMP) (EC 3.1.3.5), encoded by umpH.
- ATP + UMP + 0.258502 prot_P0A6I0 -> ADP + UDP in the cytosol. UMP kinase (EC 2.7.4.4, 2.7.4.22, 2.7.4.14), encoded by cmk.
- prot_pool -> prot_P45568 in the cytosol. usage_prot_P45568, no gene assigned.
- prot_pool -> prot_P60472 in the cytosol. usage_prot_P60472, no gene assigned.
- prot_pool -> prot_P0ABG1 in the cytosol. usage_prot_P0ABG1, no gene assigned.
- prot_pool -> prot_P21645 in the cytosol. usage_prot_P21645, no gene assigned.
- prot_pool -> prot_P0A6Q6 in the cytosol. usage_prot_P0A6Q6, no gene assigned.
- (R)-3-Hydroxydecanoyl-[acyl-carrier protein] + 0.0648135 prot_P0A6Q6 -> H2O + Trans-Dec-2-enoyl-[acyl-carrier protein] in the cytosol. 3-hydroxyacyl-[acyl-carrier-protein] dehydratase (n-C10:0) (EC 2.3.1.85, 4.2.1.58, 4.2.1.60, 2.3.1.86, 4.2.1.61, 4.2.1.59, 2.3.1.-), encoded by fabZ.
- (R)-3-Hydroxydodecanoyl-[acyl-carrier protein] + 0.0648135 prot_P0A6Q6 -> H2O + Trans-Dodec-2-enoyl-[acyl-carrier protein] in the cytosol. 3-hydroxyacyl-[acyl-carrier-protein] dehydratase (n-C12:0) (EC 2.3.1.85, 4.2.1.58, 4.2.1.60, 2.3.1.86, 4.2.1.61, 4.2.1.59, 2.3.1.-), encoded by fabZ.
- (R)-3-hydroxy-cis-dodec-5-enoyl-[acyl-carrier protein] + 0.758304 prot_P0A6Q6 -> H2O + Trans-3-cis-5-dodecenoyl-[acyl-carrier protein] in the cytosol. 3-hydroxyacyl-[acyl-carrier-protein] dehydratase (n-C12:1) (EC 4.2.1.61), encoded by fabZ.
- (R)-3-Hydroxytetradecanoyl-[acyl-carrier protein] + 0.0648135 prot_P0A6Q6 -> H2O + Trans-Tetradec-2-enoyl-[acyl-carrier protein] in the cytosol. 3-hydroxyacyl-[acyl-carrier-protein] dehydratase (n-C14:0) (EC 2.3.1.85, 2.3.1.86, 4.2.1.61, 4.2.1.59, 2.3.1.-), encoded by fabZ.
- (R)-3-hydroxy-cis-myristol-7-eoyl-[acyl-carrier protein] + 0.00244896 prot_P0A6Q6 -> H2O + Trans-3-cis-7-myristoleoyl-[acyl-carrier protein] in the cytosol. 3-hydroxyacyl-[acyl-carrier-protein] dehydratase (n-C14:1) (EC 4.2.1.61), encoded by fabZ.
- R-3-hydroxypalmitoyl-[acyl-carrier protein] + 0.0648135 prot_P0A6Q6 -> H2O + Trans-Hexadec-2-enoyl-[acyl-carrier protein] in the cytosol. 3-hydroxyacyl-[acyl-carrier-protein] dehydratase (n-C16:0) (EC 2.3.1.85, 2.3.1.86, 4.2.1.61, 4.2.1.59, 2.3.1.-), encoded by fabZ.
- (R)-3-hydroxy-cis-palm-9-eoyl-[acyl-carrier protein] + 0.766995 prot_P0A6Q6 -> H2O + Trans-3-cis-9-palmitoleoyl-[acyl-carrier protein] in the cytosol. 3-hydroxyacyl-[acyl-carrier-protein] dehydratase (n-C16:1) (EC 4.2.1.61), encoded by fabZ.
- (R)-3-Hydroxyoctadecanoyl-[acyl-carrier protein] + 0.167222 prot_P0A6Q6 -> H2O + Trans-octadec-2-enoyl-[acyl-carrier protein] in the cytosol. 3-hydroxyacyl-[acyl-carrier-protein] dehydratase (n-C18:0) (EC 4.2.1.61, 4.2.1.-, 2.3.1.-), encoded by fabZ.
- (R)-3-hydroxy-cis-vacc-11-enoyl-[acyl-carrier protein] + 0.811688 prot_P0A6Q6 -> H2O + Trans-3-cis-11-vacceoyl-[acyl-carrier protein] in the cytosol. 3-hydroxyacyl-[acyl-carrier-protein] dehydratase (n-C18:1) (EC 4.2.1.61), encoded by fabZ.
- (3R)-3-Hydroxyacyl-[acyl-carrier protein] + 0.00244896 prot_P0A6Q6 -> But-2-enoyl-[acyl-carrier protein] + H2O in the cytosol. 3-hydroxyacyl-[acyl-carrier-protein] dehydratase (n-C4:0) (EC 4.2.1.58), encoded by fabZ.
- (R)-3-Hydroxyhexanoyl-[acyl-carrier protein] + 0.0648135 prot_P0A6Q6 -> H2O + Trans-Hex-2-enoyl-[acyl-carrier protein] in the cytosol. 3-hydroxyacyl-[acyl-carrier-protein] dehydratase (n-C6:0) (EC 2.3.1.85, 4.2.1.58, 2.3.1.86, 4.2.1.59, 2.3.1.-), encoded by fabZ.
- (R)-3-Hydroxyoctanoyl-[acyl-carrier protein] + 0.0648135 prot_P0A6Q6 -> H2O + Trans-Oct-2-enoyl-[acyl-carrier protein] in the cytosol. 3-hydroxyacyl-[acyl-carrier-protein] dehydratase (n-C8:0) (EC 2.3.1.85, 4.2.1.58, 2.3.1.86, 4.2.1.61, 4.2.1.59, 2.3.1.-), encoded by fabZ.
- prot_pool -> prot_P0A722 in the cytosol. usage_prot_P0A722, no gene assigned.
- prot_pool -> prot_P10441 in the cytosol. usage_prot_P10441, no gene assigned.
- prot_pool -> prot_P0ABD5 in the cytosol. usage_prot_P0ABD5, no gene assigned.
- prot_pool -> prot_P52095 in the cytosol. usage_prot_P52095, no gene assigned.
- H+ + L-Lysine + 0.746204 prot_P52095 -> 1,5-Diaminopentane + CO2 in the cytosol. Lysine decarboxylase (EC 4.1.1.18), encoded by ldcC.
- prot_pool -> prot_P28635 in the cytosol. usage_prot_P28635, no gene assigned.
- prot_pool -> prot_P31547 in the cytosol. usage_prot_P31547, no gene assigned.
- prot_pool -> prot_P30750 in the cytosol. usage_prot_P30750, no gene assigned.
- prot_pool -> prot_P63228 in the cytosol. usage_prot_P63228, no gene assigned.
- prot_pool -> prot_P30863 in the cytosol. usage_prot_P30863, no gene assigned.
- H+ + Methylglyoxal + Nicotinamide adenine dinucleotide phosphate - reduced + 3.14498 prot_P30863 -> Acetol cytosol + Nicotinamide adenine dinucleotide phosphate in the cytosol. Aldose reductase (methylglyoxal) (EC 1.1.1.-), encoded by dkgB.
- 2,5-diketo-D-gluconate + H+ + Nicotinamide adenine dinucleotide phosphate - reduced + 3.14498 prot_P30863 -> 2-Dehydro-L-gulonate + Nicotinamide adenine dinucleotide phosphate in the cytosol. 2,5-diketo-D-gluconate reductase, encoded by dkgB.
- prot_pool -> prot_P0AEZ7 in the cytosol. usage_prot_P0AEZ7, no gene assigned.
- prot_pool -> prot_P0AC84 in the cytosol. usage_prot_P0AC84, no gene assigned.
- prot_pool -> prot_Q47146 in the cytosol. usage_prot_Q47146, no gene assigned.
- prot_pool -> prot_P63224 in the cytosol. usage_prot_P63224, no gene assigned.
- prot_pool -> prot_P15288 in the cytosol. usage_prot_P15288, no gene assigned.
- Cys Gly + H2O + 0.0415215 prot_P15288 -> L-Cysteine + Glycine in the cytosol. Alanyl aminopeptidase (cys-gly) (EC 3.4.11.2, 3.4.13.18, 3.4.11.23, 3.4.11.1, 3.4.13.-), encoded by pepD.
- L-Cysteine + H2O + 0.151941 prot_P06721 -> Hydrogen sulfide + Ammonium + Pyruvate in the cytosol. Cysteine Desulfhydrase (EC 4.4.1.28, 4.4.1.8, 4.4.1.1), encoded by metC.
- O-Acetyl-L-serine + Hydrogen sulfide + 0.0257035 prot_P16703 -> Acetate + L-Cysteine + H+ in the cytosol. Cysteine synthase (EC 2.5.1.47, 2.5.1.65), encoded by cysM.
- L-Cysteine + H2O + 0.333163 prot_P0A853 -> Hydrogen sulfide + Ammonium + Pyruvate in the cytosol. Cysteine Desulfhydrase (EC 4.4.1.28, 4.4.1.8, 4.4.1.1), encoded by tnaA.
- O-Acetyl-L-serine + Hydrogen sulfide + 0.39919 prot_P0ABK5 -> Acetate + L-Cysteine + H+ in the cytosol. Cysteine synthase (EC 2.5.1.47, 2.5.1.65), encoded by cysK.
- H2O + L-Prolinylglycine + 0.0116042 prot_P15288 -> Glycine + L-Proline in the cytosol. Aminopeptidase (pro-gly), encoded by pepD.
- prot_pool -> prot_P0A9M5 in the cytosol. usage_prot_P0A9M5, no gene assigned.
- prot_pool -> prot_P02932 in the cytosol. usage_prot_P02932, no gene assigned.
- prot_pool -> prot_P0A7B5 in the cytosol. usage_prot_P0A7B5, no gene assigned.
- prot_pool -> prot_P07004 in the cytosol. usage_prot_P07004, no gene assigned.
- prot_pool -> prot_Q47689 in the cytosol. usage_prot_Q47689, no gene assigned.
- prot_pool -> prot_Q47690 in the cytosol. usage_prot_Q47690, no gene assigned.
- prot_pool -> prot_P75682 in the cytosol. usage_prot_P75682, no gene assigned.
- prot_pool -> prot_P77596 in the cytosol. usage_prot_P77596, no gene assigned.
- prot_pool -> prot_P06960 in the cytosol. usage_prot_P06960, no gene assigned.
- Carbamoyl phosphate + Ornithine + 0.00902623 prot_P06960 -> L-Citrulline + H+ + Phosphate in the cytosol. Ornithine carbamoyltransferase (EC 2.1.3.3), encoded by argF.
- L-Citrulline + H+ + Phosphate + 0.341731 prot_P04391 -> Carbamoyl phosphate + Ornithine in the cytosol. Ornithine carbamoyltransferase (reversible) (EC 2.1.3.3), encoded by argI.
- Carbamoyl phosphate + Ornithine + 0.0750142 prot_P04391 -> L-Citrulline + H+ + Phosphate in the cytosol. Ornithine carbamoyltransferase (EC 2.1.3.3), encoded by argI.
- L-Citrulline + H+ + Phosphate + 0.340991 prot_P06960 -> Carbamoyl phosphate + Ornithine in the cytosol. Ornithine carbamoyltransferase (reversible) (EC 2.1.3.3), encoded by argF.
- H+ + Ornithine + 6.48824 prot_P21169 -> CO2 + Putrescine in the cytosol. Ornithine Decarboxylase (EC 4.1.1.17), encoded by speC.
- H+ + Ornithine + 6.73333 prot_P24169 -> CO2 + Putrescine in the cytosol. Ornithine Decarboxylase (EC 4.1.1.17), encoded by speF.
- prot_pool -> prot_P77252 in the cytosol. usage_prot_P77252, no gene assigned.
- L-Lactate + Ubiquinone-8 + 0.0152713 prot_P77252 + 0.0311557 prot_P77536 + 0.0148068 prot_P77433 -> Pyruvate + Ubiquinol-8 in the cytosol. L-Lactate dehydrogenase (ubiquinone) (EC 1.1.2.3), encoded by ykgG and ykgE and ykgF.
- prot_pool -> prot_P77536 in the cytosol. usage_prot_P77536, no gene assigned.
- prot_pool -> prot_P77433 in the cytosol. usage_prot_P77433, no gene assigned.
- prot_pool -> prot_P17444 in the cytosol. usage_prot_P17444, no gene assigned.
- prot_pool -> prot_P17445 in the cytosol. usage_prot_P17445, no gene assigned.
- prot_pool -> prot_P0ABC9 in the cytosol. usage_prot_P0ABC9, no gene assigned.
- prot_pool -> prot_P21514 in the cytosol. usage_prot_P21514, no gene assigned.
- Cyclic diguanosine monophosphate + H2O + 1.68843 prot_P21514 -> 5-Phosphoguanylyl(3->5)guanosine + H+ in the cytosol. 3,5-cyclic-nucleotide phosphodiesterase, encoded by pdeL.
- prot_pool -> prot_P75691 in the cytosol. usage_prot_P75691, no gene assigned.
- prot_pool -> prot_P77541 in the cytosol. usage_prot_P77541, no gene assigned.
- prot_pool -> prot_P31660 in the cytosol. usage_prot_P31660, no gene assigned.
- prot_pool -> prot_P77243 in the cytosol. usage_prot_P77243, no gene assigned.
- prot_pool -> prot_P77495 in the cytosol. usage_prot_P77495, no gene assigned.
- ATP + Coenzyme A + Propionate (n-C3:0) + 0.234929 prot_P77495 -> ADP + Phosphate + Propanoyl-CoA in the cytosol. Acetate-CoA ligase (ADP-forming) (EC 6.2.1.13), encoded by prpE.
- prot_pool -> prot_P0AA82 in the cytosol. usage_prot_P0AA82, no gene assigned.
- prot_pool -> prot_P25524 in the cytosol. usage_prot_P25524, no gene assigned.
- prot_pool -> prot_P0ABE9 in the cytosol. usage_prot_P0ABE9, no gene assigned.
- CO2 + H2O + 1.50025e-06 prot_P0ABE9 -> H+ + Bicarbonate in the cytosol. HCO3 equilibration reaction (EC 4.2.1.1), encoded by cynT.
- prot_pool -> prot_P00816 in the cytosol. usage_prot_P00816, no gene assigned.
- prot_pool -> prot_P17583 in the cytosol. usage_prot_P17583, no gene assigned.
- prot_pool -> prot_P02920 in the cytosol. usage_prot_P02920, no gene assigned.
- prot_pool -> prot_P00722 in the cytosol. usage_prot_P00722, no gene assigned.
- prot_pool -> prot_P77397 in the cytosol. usage_prot_P77397, no gene assigned.
- prot_pool -> prot_P0ABR9 in the cytosol. usage_prot_P0ABR9, no gene assigned.
- prot_pool -> prot_P77044 in the cytosol. usage_prot_P77044, no gene assigned.
- prot_pool -> prot_P77608 in the cytosol. usage_prot_P77608, no gene assigned.
- prot_pool -> prot_P77580 in the cytosol. usage_prot_P77580, no gene assigned.
- prot_pool -> prot_P51020 in the cytosol. usage_prot_P51020, no gene assigned.
- prot_pool -> prot_P77589 in the cytosol. usage_prot_P77589, no gene assigned.
- prot_pool -> prot_P51025 in the cytosol. usage_prot_P51025, no gene assigned.
- S-Formylglutathione + H2O + 0.306277 prot_P51025 -> Formate + Reduced glutathione + H+ in the cytosol. S-Formylglutathione hydralase (EC 3.1.2.12), encoded by frmB.